Purine synthesis in Enterococcus faecium E1590
Subsystem of AGORA2 Enterococcus faecium E1590, a genome-scale metabolic model of Enterococcus faecium E1590, version 2.01. It holds 11 reactions and 12 genes.

- N6-(1,2-Dicarboxyethyl)-AMP <-> AMP + Fumarate in the cytosol. adenylsuccinate lyase (EC 4.3.2.2), encoded by OIE_RS12505.
- (S)-2-[5-Amino-1-(5-phospho-D-ribosyl)imidazole-4-carboxamido]succinate <-> 5-Amino-1-(5-Phospho-D-ribosyl)imidazole-4-carboxamide + Fumarate in the cytosol. adenylosuccinate lyase (EC 4.3.2.2), encoded by OIE_RS12505.
- 10-Formyltetrahydrofolate + 5-Amino-1-(5-Phospho-D-ribosyl)imidazole-4-carboxamide <-> 5-Formamido-1-(5-phospho-D-ribosyl)imidazole-4-carboxamide + 5,6,7,8-Tetrahydrofolate in the cytosol. Phosphoribosylaminoimidazolecarboxamide Formyltransferase (EC 2.1.2.3), encoded by 1138901.3.1183_12.peg.
- H2O + IMP <-> 5-Formamido-1-(5-phospho-D-ribosyl)imidazole-4-carboxamide in the cytosol. IMP Cyclohydrolase (EC 2.1.2.3, 3.5.4.10), encoded by 1138901.3.1183_12.peg.
- L-glutamine + H2O + 5-Phospho-alpha-D-ribose 1-diphosphate -> L-glutamate + Diphosphate + 5-Phospho-beta-D-ribosylamine in the cytosol. Glutamine Phosphoribosyldiphosphate Amidotransferase (EC 2.4.2.14), encoded by 1138901.3.1180.peg.
- ATP + Glycine + 5-Phospho-beta-D-ribosylamine -> ADP + N1-(5-Phospho-D-ribosyl)glycinamide + H+ + phosphate in the cytosol. phosphoribosylglycinamide synthetase (EC 6.3.4.13), encoded by 1138901.3.1184.peg.
- 10-Formyltetrahydrofolate + N1-(5-Phospho-D-ribosyl)glycinamide -> N2-Formyl-N1-(5-phospho-D-ribosyl)glycinamide + H+ + 5,6,7,8-Tetrahydrofolate in the cytosol. phosphoribosylglycinamide formyltransferase, irreversible (EC 2.1.2.2), encoded by 1138901.3.1182_3.peg.
- ATP + N2-Formyl-N1-(5-phospho-D-ribosyl)glycinamide + L-glutamine + H2O -> ADP + 2-(Formamido)-N1-(5-phospho-D-ribosyl)acetamidine + L-glutamate + H+ + phosphate in the cytosol. Phosphoribosylformylglycinamidine Synthase (EC 6.3.5.3), encoded by 1138901.3.1177_7.peg or 1138901.3.1178_6.peg or 1138901.3.1179_5.peg.
- ATP + 2-(Formamido)-N1-(5-phospho-D-ribosyl)acetamidine -> ADP + 5-amino-1-(5-phospho-D-ribosyl)imidazole + 2 H+ + phosphate in the cytosol. phosphoribosylaminoimidazole synthase (EC 6.3.3.1), encoded by 1138901.3.1181_8.peg.
- 5-amino-1-(5-phospho-D-ribosyl)imidazole + ATP + Bicarbonate -> 5-amino-1-(5-phospho-D-ribosyl)imidazole-4-carboxylate + ADP + H+ + phosphate in the cytosol. Phosphoribosylaminoimidazole carboxylase (EC 4.1.1.21), encoded by 1138901.3.1172_22.peg or 1138901.3.1173_9.peg.
- 5-amino-1-(5-phospho-D-ribosyl)imidazole-4-carboxylate + L-aspartate + ATP -> (S)-2-[5-Amino-1-(5-phospho-D-ribosyl)imidazole-4-carboxamido]succinate + ADP + H+ + phosphate in the cytosol. phosphoribosylaminoimidazolesuccinocarboxamide synthase (EC 6.3.2.6), encoded by 1138901.3.1176_10.peg.